Pathway: Biosynthesis of amino acids - Thunnus thynnus (Atlantic bluefin tuna)
KEGG pathway tty01230
Organism: Thunnus thynnus (Atlantic bluefin tuna) (Eukaryotes > Animals > Fishes > other Teleostei)
Genes are placed on KEGG's reference pathway by orthology. The organism may not use every step.
Class: Pathway map

## Glycolysis, core module involving three-carbon compounds (module M00002, complete in this genome)
1) Glycerone phosphate <=> D-Glyceraldehyde 3-phosphate. D-Glyceraldehyde 3-phosphate <=> Glycerone phosphate (R01015, EC 5.3.1.1). Catalysed by triosephosphate isomerase (TIM): tpi1b (137191221), tpi1a (137198318).
2) D-Glyceraldehyde 3-phosphate <=> 3-Phospho-D-glyceroyl phosphate. D-Glyceraldehyde 3-phosphate + Orthophosphate + NAD+ <=> 3-Phospho-D-glyceroyl phosphate + NADH + H+ (R01061, EC 1.2.1.12). Catalysed by glyceraldehyde 3-phosphate dehydrogenase (phosphorylating): gapdh (137191248), 137198308.
3) 3-Phospho-D-glyceroyl phosphate <=> 3-Phospho-D-glycerate. ATP + 3-Phospho-D-glycerate <=> ADP + 3-Phospho-D-glyceroyl phosphate (R01512, EC 2.7.2.3). Catalysed by phosphoglycerate kinase: pgk1 (137195921).
4) 3-Phospho-D-glycerate <=> 2-Phospho-D-glycerate. 2-Phospho-D-glycerate <=> 3-Phospho-D-glycerate (R01518, EC 5.4.2.11). Catalysed by 2,3-bisphosphoglycerate-dependent phosphoglycerate mutase: pgam2 (137170397), pgam1b (137177102), 137197040.
5) 2-Phospho-D-glycerate <=> Phosphoenolpyruvate. 2-Phospho-D-glycerate <=> Phosphoenolpyruvate + H2O (R00658, EC 4.2.1.11). Catalysed by enolase 1/2/3: eno3 (137174081), eno1b (137181475), eno1a (137184374), 137191225, 137198317; enolase 4: eno4 (137196597).
6) Phosphoenolpyruvate => Pyruvate. ATP + Pyruvate <=> ADP + Phosphoenolpyruvate (R00200, EC 2.7.1.40). Catalysed by pyruvate kinase: pkmb (137183213), pkma (137185968), pklr (137191354).

## Urea cycle (module M00029, complete in this genome)
1) Ammonia => Carbamoyl phosphate. 2 ATP + Ammonia + CO2 + H2O <=> 2 ADP + Orthophosphate + Carbamoyl phosphate (R00149, EC 6.3.4.16). Catalysed by carbamoyl-phosphate synthase (ammonia): cps1 (137192536).
2) Carbamoyl phosphate + L-Ornithine => L-Citrulline. Carbamoyl phosphate + L-Ornithine <=> Orthophosphate + L-Citrulline (R01398, EC 2.1.3.3). Catalysed by ornithine carbamoyltransferase: otc (137192847).
3) L-Citrulline + L-Aspartate => N-(L-Arginino)succinate. ATP + L-Citrulline + L-Aspartate <=> AMP + Diphosphate + N-(L-Arginino)succinate (R01954, EC 6.3.4.5). Catalysed by argininosuccinate synthase: ass1 (137170363).
4) N-(L-Arginino)succinate => L-Arginine + Fumarate. N-(L-Arginino)succinate <=> Fumarate + L-Arginine (R01086, EC 4.3.2.1). Catalysed by argininosuccinate lyase: asl (137195773).
5) L-Arginine => L-Ornithine + Urea. L-Arginine + H2O <=> L-Ornithine + Urea (R00551, EC 3.5.3.1). Catalysed by arginase: arg1 (137172732), arg2 (137199244).

## Pentose phosphate pathway, non-oxidative phase, fructose-6P => ribose-5P (module M00007, complete in this genome)
1) D-Fructose 6-phosphate + D-Glyceraldehyde 3-phosphate <=> D-Erythrose 4-phosphate + D-Xylulose 5-phosphate (R01067, EC 2.2.1.1). Catalysed by transketolase: 137181505, tktb (137184568).
2) D-Erythrose 4-phosphate + D-Fructose 6-phosphate <=> Sedoheptulose 7-phosphate + D-Glyceraldehyde 3-phosphate. Sedoheptulose 7-phosphate + D-Glyceraldehyde 3-phosphate <=> D-Erythrose 4-phosphate + D-Fructose 6-phosphate (R08575, EC 2.2.1.2). Catalysed by transaldolase: taldo1 (137173737).
3) Sedoheptulose 7-phosphate + D-Glyceraldehyde 3-phosphate <=> D-Ribose 5-phosphate + D-Xylulose 5-phosphate (R01641, EC 2.2.1.1). Catalysed by transketolase: 137181505, tktb.
4) D-Xylulose 5-phosphate <=> D-Ribulose 5-phosphate. D-Ribulose 5-phosphate <=> D-Xylulose 5-phosphate (R01529, EC 5.1.3.1). Catalysed by ribulose-phosphate 3-epimerase: rpe (137192783).
5) D-Ribulose 5-phosphate <=> D-Ribose 5-phosphate. D-Ribose 5-phosphate <=> D-Ribulose 5-phosphate (R01056, EC 5.3.1.6). Catalysed by ribose 5-phosphate isomerase A: rpia (137200377).

## Citrate cycle, first carbon oxidation, oxaloacetate => 2-oxoglutarate (module M00010, complete in this genome)
1) Oxaloacetate + Acetyl-CoA => Citrate. Citrate + CoA <=> Acetyl-CoA + H2O + Oxaloacetate (R00351, EC 2.3.3.1). Catalysed by citrate synthase: cs (137184933).
2) Citrate => Isocitrate. Citrate <=> cis-Aconitate + H2O (R01325, EC 4.2.1.3). Catalysed by aconitate hydratase: 137168453, aco2 (137171490), aco1 (137175085). Then: Isocitrate <=> cis-Aconitate + H2O (R01900, EC 4.2.1.3). Catalysed by aconitate hydratase: 137168453, aco2, aco1. Alternatively: Citrate <=> Isocitrate (R01324, EC 4.2.1.3). Catalysed by aconitate hydratase: 137168453, aco2, aco1.
3) Isocitrate => 2-Oxoglutarate. Isocitrate + NADP+ <=> Oxalosuccinate + NADPH + H+ (R01899, EC 1.1.1.42). Catalysed by isocitrate dehydrogenase: idh2 (137183020), 137185438, idh1 (137193012). Then: Oxalosuccinate <=> 2-Oxoglutarate + CO2 (R00268, EC 1.1.1.42). Catalysed by isocitrate dehydrogenase: idh2, 137185438, idh1. Alternatively: Isocitrate + NADP+ <=> 2-Oxoglutarate + CO2 + NADPH + H+ (R00267, EC 1.1.1.42). Catalysed by isocitrate dehydrogenase: idh2, 137185438, idh1. Alternatively: Isocitrate + NAD+ <=> 2-Oxoglutarate + CO2 + NADH + H+ (R00709, EC 1.1.1.41). Catalysed by isocitrate dehydrogenase (NAD+): idh3b (137181899), idh3a (137183062), idh3g (137184457), 137185067, 137198099.

## Serine biosynthesis, glycerate-3P => serine (module M00020, complete in this genome)
1) 3-Phospho-D-glycerate <=> 3-Phosphonooxypyruvate. 3-Phospho-D-glycerate + NAD+ <=> 3-Phosphonooxypyruvate + NADH + H+ (R01513, EC 1.1.1.95). Catalysed by D-3-phosphoglycerate dehydrogenase / 2-oxoglutarate reductase: phgdh (137192660).
2) 3-Phosphonooxypyruvate <=> O-Phospho-L-serine. O-Phospho-L-serine + 2-Oxoglutarate <=> 3-Phosphonooxypyruvate + L-Glutamate (R04173, EC 2.6.1.52). Catalysed by phosphoserine aminotransferase: psat1 (137200461).
3) O-Phospho-L-serine => L-Serine. O-Phospho-L-serine + H2O <=> L-Serine + Orthophosphate (R00582, EC 3.1.3.3). Catalysed by phosphoserine phosphatase: psph (137186051).

## Proline biosynthesis, glutamate => proline (module M00015, complete in this genome)
1) L-Glutamate => L-Glutamyl 5-phosphate. ATP + L-Glutamate <=> ADP + L-Glutamyl 5-phosphate (R00239, EC 2.7.2.11). Catalysed by delta-1-pyrroline-5-carboxylate synthetase: aldh18a1 (137172118), 137196771.
2) L-Glutamyl 5-phosphate => L-Glutamate 5-semialdehyde. L-Glutamate 5-semialdehyde + Orthophosphate + NADP+ <=> L-Glutamyl 5-phosphate + NADPH + H+ (R03313, EC 1.2.1.41). Catalysed by delta-1-pyrroline-5-carboxylate synthetase: aldh18a1, 137196771.
3) L-Glutamate 5-semialdehyde => (S)-1-Pyrroline-5-carboxylate. L-Glutamate 5-semialdehyde <=> (S)-1-Pyrroline-5-carboxylate + H2O (R03314). Non-enzymatic.
4) (S)-1-Pyrroline-5-carboxylate => L-Proline. L-Proline + NADP+ <=> (S)-1-Pyrroline-5-carboxylate + NADPH + H+ (R01251, EC 1.5.1.2). Catalysed by pyrroline-5-carboxylate reductase: pycr1b (137177457), pycr3 (137187364), pycr1a (137201371).

## Further reactions
3-Methyl-2-oxobutanoic acid <=> L-Valine. L-Valine + 2-Oxoglutarate <=> 3-Methyl-2-oxobutanoic acid + L-Glutamate (R01214, EC 2.6.1.42). Catalysed by branched-chain amino acid aminotransferase: bcat2 (137167860), bcat1 (137176271).
(S)-3-Methyl-2-oxopentanoic acid <=> L-Isoleucine. L-Isoleucine + 2-Oxoglutarate <=> (S)-3-Methyl-2-oxopentanoic acid + L-Glutamate (R02199, EC 2.6.1.42). Catalysed by branched-chain amino acid aminotransferase: bcat2, bcat1.
L-Homocysteine => L-Methionine. 5-Methyltetrahydrofolate + L-Homocysteine <=> Tetrahydrofolate + L-Methionine (R00946, EC 2.1.1.13). Catalysed by 5-methyltetrahydrofolate--homocysteine methyltransferase: mtr (137171651).
L-Glutamate => N-Acetyl-L-glutamate. Acetyl-CoA + L-Glutamate <=> CoA + N-Acetyl-L-glutamate (R00259, EC 2.3.1.1). Catalysed by N-acetylglutamate synthase: nags (137167977).
L-Threonine => 2-Oxobutanoate. L-Threonine <=> 2-Oxobutanoate + Ammonia (R00996, EC 4.3.1.19). Catalysed by L-serine/L-threonine ammonia-lyase: 137172125, sdsl (137199860).
L-Methionine => S-Adenosyl-L-methionine. Orthophosphate + Diphosphate + S-Adenosyl-L-methionine <=> ATP + L-Methionine + H2O (R00177, EC 2.5.1.6). Catalysed by S-adenosylmethionine synthetase: mat2aa (137170580), mat2al (137171057), 137171680, mat2b (137196236), mat1a (137197056), mat2ab (137197286).
N-Acetylornithine => L-Ornithine. N-Acetylornithine + H2O <=> Acetate + L-Ornithine (R00669, EC 3.5.1.14). Catalysed by aminoacylase: 137181489.
D-Fructose 6-phosphate <=> D-Fructose 1,6-bisphosphate. ATP + D-Fructose 6-phosphate <=> ADP + D-Fructose 1,6-bisphosphate (R00756, EC 2.7.1.11). Catalysed by 6-phosphofructokinase 1: pfkpa (137173746), pfkmb (137181667), pfkma (137184432), pfkla (137192579), pfkpb (137194608).
D-Fructose 1,6-bisphosphate <=> D-Glyceraldehyde 3-phosphate. D-Fructose 1,6-bisphosphate <=> Glycerone phosphate + D-Glyceraldehyde 3-phosphate (R01068, EC 4.1.2.13). Catalysed by fructose-bisphosphate aldolase, class I: aldoab (137171544), aldoca (137186756), aldob (137189350), aldocb (137195610), 137201187.
Phenylpyruvate => L-Phenylalanine. L-Phenylalanine + 2-Oxoglutarate <=> Phenylpyruvate + L-Glutamate (R00694, EC 2.6.1.1). Catalysed by aspartate aminotransferase, cytoplasmic: 137180180, got1l1 (137194531), got1 (137197025); aspartate aminotransferase, mitochondrial: 137183451.
3-(4-Hydroxyphenyl)pyruvate => L-Tyrosine. L-Tyrosine + 2-Oxoglutarate <=> 3-(4-Hydroxyphenyl)pyruvate + L-Glutamate (R00734, EC 2.6.1.1). Catalysed by aspartate aminotransferase, cytoplasmic: 137180180, got1l1, got1; aspartate aminotransferase, mitochondrial: 137183451.
L-Serine + L-Homocysteine => L-Cystathionine. L-Serine + L-Homocysteine <=> L-Cystathionine + H2O (R01290, EC 4.2.1.22). Catalysed by cystathionine beta-synthase: 137176812, cbsb (137192834).
D-Ribose 5-phosphate => 5-Phospho-alpha-D-ribose 1-diphosphate. ATP + D-Ribose 5-phosphate <=> AMP + 5-Phospho-alpha-D-ribose 1-diphosphate (R01049, EC 2.7.6.1). Catalysed by ribose-phosphate pyrophosphokinase: 137177323, prps1b (137189225).
Pyruvate => Oxaloacetate. ATP + Pyruvate + HCO3- <=> ADP + Orthophosphate + Oxaloacetate (R00344, EC 6.4.1.1). Catalysed by pyruvate carboxylase: pcxb (137175248).
L-Aspartate <=> Oxaloacetate. L-Aspartate + 2-Oxoglutarate <=> Oxaloacetate + L-Glutamate (R00355, EC 2.6.1.1). Catalysed by aspartate aminotransferase, cytoplasmic: 137180180, got1l1, got1; aspartate aminotransferase, mitochondrial: 137183451.
L-Aspartate => L-Asparagine. ATP + L-Aspartate + L-Glutamine + H2O <=> AMP + Diphosphate + L-Asparagine + L-Glutamate (R00578, EC 6.3.5.4). Catalysed by asparagine synthase (glutamine-hydrolysing): asns (137198040).
L-Threonine <=> Glycine. L-Threonine <=> Glycine + Acetaldehyde (R00751, EC 4.1.2.48). Catalysed by threonine aldolase: tha1 (137171733).
Glycine <=> L-Serine. 5,10-Methylenetetrahydrofolate + Glycine + H2O <=> Tetrahydrofolate + L-Serine (R00945, EC 2.1.2.1). Catalysed by glycine hydroxymethyltransferase: shmt2 (137181268), 137184259, shmt1 (137200928).
L-Serine => Pyruvate. L-Serine <=> Pyruvate + Ammonia (R00220, EC 4.3.1.17, 4.3.1.19). Catalysed by L-serine/L-threonine ammonia-lyase: 137172125, sdsl.
2-Oxoglutarate <=> L-Glutamate. L-Alanine + 2-Oxoglutarate <=> Pyruvate + L-Glutamate (R00258, EC 2.6.1.2). Catalysed by alanine transaminase: si:ch211-217a12.1 (137173680), 137187396, 137188329, gpt (137194352).
(S)-1-Pyrroline-5-carboxylate => L-Proline. L-Proline + NAD+ <=> (S)-1-Pyrroline-5-carboxylate + NADH + H+ (R01248, EC 1.5.1.2). Catalysed by pyrroline-5-carboxylate reductase: pycr1b, pycr3, pycr1a.
L-Phenylalanine => L-Tyrosine. Tetrahydrobiopterin + L-Phenylalanine + Oxygen <=> Dihydrobiopterin + L-Tyrosine + H2O (R01795, EC 1.14.16.1). Catalysed by phenylalanine-4-hydroxylase: pah (137175924).
L-Leucine <=> 4-Methyl-2-oxopentanoate. L-Leucine + 2-Oxoglutarate <=> 4-Methyl-2-oxopentanoate + L-Glutamate (R01090, EC 2.6.1.42). Catalysed by branched-chain amino acid aminotransferase: bcat2, bcat1.

## Modules complete in this genome
Serine biosynthesis, glycerate-3P => serine (M00020)
Urea cycle (M00029)
Citrate cycle, first carbon oxidation, oxaloacetate => 2-oxoglutarate (M00010)
Glycolysis, core module involving three-carbon compounds (M00002)
PRPP biosynthesis, ribose-5P => PRPP (M00005)
Pentose phosphate pathway, non-oxidative phase, fructose-6P => ribose-5P (M00007)
Proline biosynthesis, glutamate => proline (M00015)
Arginine biosynthesis, ornithine => arginine (M00844)
